D-Amino acid metabolism - Helicobacter pylori oki154
KEGG pathway hpye00470
Organism: Helicobacter pylori oki154 (Prokaryotes > Bacteria > Campylobacterota > Helicobacter)
Projected from a reference pathway through KEGG orthologs, so not all of it need apply to this organism.
Class: Metabolism > Metabolism of other amino acids

Reactions
  L-Alanine <=> D-Alanine (R00401, EC 5.1.1.1). Catalysed by alanine racemase: HPOKI154_04780.
  D-Alanine => D-Alanyl-D-alanine. ATP + 2 D-Alanine <=> ADP + Orthophosphate + D-Alanyl-D-alanine (R01150, EC 6.3.2.4). Catalysed by D-alanine-D-alanine ligase: HPOKI154_03745.
  D-Glutamate => UDP-N-acetylmuramoyl-L-alanyl-D-glutamate. ATP + UDP-N-acetylmuramoyl-L-alanine + D-Glutamate <=> ADP + Orthophosphate + UDP-N-acetylmuramoyl-L-alanyl-D-glutamate (R02783, EC 6.3.2.9). Catalysed by UDP-N-acetylmuramoylalanine--D-glutamate ligase: HPOKI154_02690.
  L-Glutamate <=> D-Glutamate (R00260, EC 5.1.1.3). Catalysed by glutamate racemase: HPOKI154_02820.
  D-Phenylalanine => Phenylpyruvate. D-Phenylalanine + H2O + Quinone <=> Phenylpyruvate + Ammonia + Hydroquinone (R01374, EC 1.4.5.1). Catalysed by D-amino-acid dehydrogenase: HPOKI154_04790.
  LL-2,6-Diaminoheptanedioate <=> meso-2,6-Diaminoheptanedioate (R02735, EC 5.1.1.7). Catalysed by diaminopimelate epimerase: HPOKI154_02905.
  meso-2,6-Diaminoheptanedioate => L-Lysine. meso-2,6-Diaminoheptanedioate <=> L-Lysine + CO2 (R00451, EC 4.1.1.20). Catalysed by diaminopimelate decarboxylase: HPOKI154_01575.
